Generic genome-scale metabolic model of Homo sapiens (QuantitativeBiology/ai-hackathon-humangem): Pantothenate and CoA metabolism
Organism: Homo sapiens
25 reactions and 13 genes.

- ATP + pantothenate -> ADP + D-4-phosphopantothenate + H+ in the mitochondria. Pantothenate Kinase, Mitochondrial (EC 2.7.1.33), encoded by PANK2. PMID 11479594, 11923312, 12554685.
- ATP + pantetheine -> ADP + H+ + phosphopantetheine in the mitochondria. ATP:pantothenate 4'-phosphotransferase (EC 2.7.1.33, 2.7.1.34), encoded by PANK3 or PANK2 or PANK1. PMID 13163064, 15105273, 15659606.
- H+ + mitoApo-[ACP] + phosphopantetheine -> H2O + mitoACP in the mitochondria. [Acyl-carrier-protein] 4'-pantetheine-phosphohydrolase (EC 3.1.4.14), no gene assigned. PMID 5553404, 5671058.
- ATP + H+ + phosphopantetheine -> dephospho-CoA + PPi in the mitochondria. ATP:pantetheine-4'-phosphate adenylyltransferase (EC 2.7.7.3), encoded by COASY. PMID 11923312, 11994049, 13163064, 15893380.
- ATP + dephospho-CoA -> ADP + CoA + H+ in the mitochondria. ATP:dephospho-CoA 3'-phosphotransferase (EC 2.7.1.24), encoded by COASY. PMID 11923312, 11994049, 13163064, 15893380.
- (R)-4-phosphopantothenoyl-cysteine + ADP + H+ <-> ATP + N-pantothenoylcysteine in the mitochondria. ATP:pantothenate 4'-phosphotransferase (EC 2.7.1.33), encoded by PANK2. PMID 10625688, 13630913, 15105273, 15659606, 16040613.
- (R)-4-phosphopantothenoyl-cysteine + H+ -> CO2 + phosphopantetheine in the mitochondria. N-[(R)-4'-Phosphopantothenoyl]-L-cysteine carboxy-lyase (EC 4.1.1.36), no gene assigned. PMID 11923312, 13630913, 15893380, 4459135, 6061681.
- CoA + H2O -> dephospho-CoA + Pi in the lysosome. acid phosphatase 2, lysosomal (CoA) (EC 3.1.3.2), encoded by ACP2.
- CoA + H2O -> dephospho-CoA + Pi in the extracellular. Lysosomal Acid Phosphorylase (CoA), no gene assigned.
- dephospho-CoA + H2O -> AMP + 2 H+ + phosphopantetheine in the extracellular. pyrophasphatase (dephospho-CoA, extracellular), no gene assigned.
- H2O + phosphopantetheine -> pantetheine + Pi in the extracellular. Phosphatase, Extracellular, no gene assigned.
- ATP + dephospho-CoA -> ADP + CoA + H+ in the cytosol. ATP:dephospho-CoA 3'-phosphotransferase (EC 2.7.1.24), encoded by COASY. PMID 11923312, 11994049, 13163064, 15893380.
- [ACP] + H2O -> apo-[ACP] + H+ + phosphopantetheine in the cytosol. [Acyl-carrier-protein] 4'-pantetheine-phosphohydrolase (EC 3.1.4.14), no gene assigned. PMID 220505, 5671058.
- apo-[ACP] + CoA -> [ACP] + H+ + PAP in the cytosol. CoA:apo-[acyl-carrier-protein] pantetheinephosphotransferase (EC 2.7.8.-), encoded by AASDHPPT. PMID 12815048, 4561013.
- (R)-4-phosphopantothenoyl-cysteine + H+ <-> CO2 + phosphopantetheine in the cytosol. N-[(R)-4'-Phosphopantothenoyl]-L-cysteine carboxy-lyase (EC 4.1.1.36), encoded by PPCDC. PMID 11923312, 13630913, 15893380, 4459135, 6061681.
- ATP + H+ + phosphopantetheine -> dephospho-CoA + PPi in the cytosol. ATP:pantetheine-4'-phosphate adenylyltransferase (EC 2.7.7.3), encoded by COASY. PMID 11923312, 11994049, 13163064, 15893380.
- dephospho-CoA + H2O -> AMP + 2 H+ + phosphopantetheine in the cytosol. Dephospho-CoA nucleotidohydrolase (EC 3.6.1.9), encoded by ENPP3 or ENPP1. PMID 11579996, 11946484.
- H2O + phosphopantetheine -> pantetheine + Pi in the cytosol. pantetheine-4'-phosphate phosphohydrolase (EC 3.1.3.110), encoded by PANK4.
- ATP + pantetheine -> ADP + H+ + phosphopantetheine in the cytosol. ATP:pantothenate 4'-phosphotransferase (EC 2.7.1.33, 2.7.1.34), encoded by PANK3 or PANK2 or PANK1. PMID 13163064, 15105273, 15659606.
- H2O + pantetheine <-> cysteamine + pantothenate in the cytosol. (R)-pantetheine amidohydrolase (EC 3.5.1.92), encoded by VNN1 or VNN2. PMID 13163064.
- ATP + pantothenate -> ADP + D-4-phosphopantothenate + H+ in the cytosol. ATP:pantothenate 4'-phosphotransferase (EC 2.7.1.33), encoded by PANK3 or PANK2 or PANK1. PMID 10625688, 11923312, 13630913, 15105273, 15659606, 15893380, 16040613, 17242360, 2995137, 2999132, 4337331, 7084227.
- CTP + cysteine + D-4-phosphopantothenate -> (R)-4-phosphopantothenoyl-cysteine + CMP + H+ + PPi in the cytosol. (R)-4'-phosphopantothenate:L-cysteine ligase (EC 6.3.2.5), encoded by PPCS. PMID 11923312, 12906824, 15893380.
- (R)-4-phosphopantothenoyl-cysteine + ADP + H+ <-> ATP + N-pantothenoylcysteine in the cytosol. ATP:pantothenate 4'-phosphotransferase (EC 2.7.1.33), encoded by PANK3 or PANK2 or PANK1. PMID 10625688, 13630913, 15105273, 15659606, 16040613.
- H+ + N-pantothenoylcysteine -> CO2 + pantetheine in the cytosol. N-((R)-Pantothenoyl)-L-cysteine carboxy-lyase (EC 4.1.1.30), no gene assigned. PMID 13163064.
- ATP + cysteine + D-4-phosphopantothenate -> (R)-4-phosphopantothenoyl-cysteine + AMP + H+ + PPi in the cytosol. Phosphopantothenate-Cysteine Ligase (EC 3.1.3.4), encoded by PPCS.